Lactobacillus salivarius strain JCM 1042 (Tjmoutinho/Lactobacillus): Glycolysis / Gluconeogenesis
Organism: Ligilactobacillus salivarius
22 reactions and 27 genes.
The model file names no subsystems; reactions are grouped by the subsystem or pathway that their identifiers have in BiGG, VMH, KEGG or MetaCyc, so a group may be only a fragment of its pathway.

reaction | equation | compartment | EC | gene rule | PMID
rxn00247_c: ATP:oxaloacetate carboxy-lyase (transphosphorylating;phosphoenolpyruvate-forming) | ATP + Oxaloacetate -> ADP + CO2 + Phosphoenolpyruvate | cytosol | 4.1.1.49 | 1624__SBML_DOT6SBML_DOT__peg_._72 | -
rxn00519_c: ITP:oxaloacetate carboxy-lyase (adding ITP; phosphoenolpyruvate-forming) | Oxaloacetate + ITP <-> CO2 + Phosphoenolpyruvate + IDP | cytosol | 4.1.1.32 | 1624__SBML_DOT6SBML_DOT__peg_._282 | -
rxn00148_c: ATP:pyruvate 2-O-phosphotransferase | ATP + Pyruvate <-> ADP + Phosphoenolpyruvate + H+ | cytosol | 2.7.1.40 | 1624__SBML_DOT6SBML_DOT__peg_._480 | -
rxn00459_c: 2-phospho-D-glycerate hydro-lyase (phosphoenolpyruvate-forming) | 2-Phospho-D-glycerate <-> H2O + Phosphoenolpyruvate | cytosol | 4.2.1.11 | 1624__SBML_DOT6SBML_DOT__peg_._771 | -
rxn03482_c: Salicin 6-phosphate glucohydrolase | H2O + Salicin-6P -> beta-D-Glucose 6-phosphate + Saligenin | cytosol | 3.2.1.86 | 1624__SBML_DOT6SBML_DOT__peg_._1331 or 1624__SBML_DOT6SBML_DOT__peg_._1331 | -
rxn02380_c: beta-D-Glucose 6-phosphate ketol-isomerase | beta-D-Glucose 6-phosphate <-> D-fructose-6-phosphate | cytosol | 5.3.1.9 | 1624__SBML_DOT6SBML_DOT__peg_._137 | -
rxn01169_c: ATP:beta-D-glucose 6-phosphotransferase | ATP + beta-D-Glucose <-> ADP + H+ + beta-D-Glucose 6-phosphate | cytosol | 2.7.1.1, 2.7.1.2 | 1624__SBML_DOT6SBML_DOT__peg_._222 | -
rxn01977_c: alpha-D-Glucose 6-phosphate ketol-isomerase | D-glucose-6-phosphate <-> beta-D-Glucose 6-phosphate | cytosol | 5.1.3.15, 5.3.1.9 | 1624__SBML_DOT6SBML_DOT__peg_._137 | -
rxn00781_c: D-Glyceraldehyde-3-phosphate:NAD+ oxidoreductase(phosphorylating) | NAD + Phosphate + Glyceraldehyde3-phosphate <-> NADH + H+ + 1,3-Bisphospho-D-glycerate | cytosol | 1.2.1.12, 1.2.1.59 | 1624__SBML_DOT6SBML_DOT__peg_._774 | -
rxn01100_c: ATP:3-phospho-D-glycerate 1-phosphotransferase | ATP + 3-Phosphoglycerate <-> ADP + 1,3-Bisphospho-D-glycerate | cytosol | 2.7.2.3 | 1624__SBML_DOT6SBML_DOT__peg_._773 | -
rxn01216_c: 3-phospho-D-glycerate 1,2-phosphomutase | H+ + 1,3-Bisphospho-D-glycerate <-> DPG | cytosol | 5.4.2.1, 5.4.2.4 | 1624__SBML_DOT6SBML_DOT__peg_._785 | -
rxn00305_c: GTP:oxaloacetate carboxy-lyase (adding GTP;phosphoenolpyruvate-forming) | Oxaloacetate + GTP -> CO2 + GDP + Phosphoenolpyruvate | cytosol | 4.1.1.32 | 1624__SBML_DOT6SBML_DOT__peg_._282 | -
rxn00499_c: (S)-Lactate:NAD+ oxidoreductase | NAD + L-Lactate <-> NADH + Pyruvate + H+ | cytosol | 1.1.1.27 | (1624__SBML_DOT6SBML_DOT__peg_._1189 or 1624__SBML_DOT6SBML_DOT__peg_._321 or 1624__SBML_DOT6SBML_DOT__peg_._957) or (1624__SBML_DOT6SBML_DOT__peg_._1189 or 1624__SBML_DOT6SBML_DOT__peg_._321 or 1624__SBML_DOT6SBML_DOT__peg_._957) | -
rxn00011_c: pyruvate:thiamin diphosphate acetaldehydetransferase (decarboxylating) | Pyruvate + TPP + H+ -> CO2 + 2-Hydroxyethyl-ThPP | cytosol | 1.2.4.1, 2.2.1.6, 4.1.1.1 | 1624__SBML_DOT6SBML_DOT__peg_._1627 or (1624__SBML_DOT6SBML_DOT__peg_._1594 and 1624__SBML_DOT6SBML_DOT__peg_._1595) | -
rxn02342_c: 2-(alpha-Hydroxyethyl)thiamine diphosphate:lipoamide | Lipoamide + 2-Hydroxyethyl-ThPP <-> TPP + S-Acetyldihydrolipoamide | cytosol | 1.2.4.1 | 1624__SBML_DOT6SBML_DOT__peg_._1594 and 1624__SBML_DOT6SBML_DOT__peg_._1595 | -
rxn01871_c: acetyl-CoA:enzyme N6-(dihydrolipoyl)lysine S-acetyltransferase | Acetyl-CoA + Dihydrolipoamide <-> CoA + S-Acetyldihydrolipoamide | cytosol | 2.3.1.12 | 1624__SBML_DOT6SBML_DOT__peg_._1596 | -
rxn00747_c: D-glyceraldehyde-3-phosphate aldose-ketose-isomerase | Glyceraldehyde3-phosphate <-> Glycerone-phosphate | cytosol | 5.3.1.1 | 1624__SBML_DOT6SBML_DOT__peg_._772 | -
rxn03481_c: Arbutin 6-phosphate glucohydrolase | H2O + Arbutin-6P -> Quinol + beta-D-Glucose 6-phosphate | cytosol | 3.2.1.86 | 1624__SBML_DOT6SBML_DOT__peg_._1331 or 1624__SBML_DOT6SBML_DOT__peg_._1331 | -
rxn01106_c: 2-Phospho-D-glycerate 2,3-phosphomutase | 2-Phospho-D-glycerate <-> 3-Phosphoglycerate | cytosol | 5.4.2.1, 5.4.2.11, 5.4.2.12 | 1624__SBML_DOT6SBML_DOT__peg_._1068 or 1624__SBML_DOT6SBML_DOT__peg_._1084 or 1624__SBML_DOT6SBML_DOT__peg_._1291 or 1624__SBML_DOT6SBML_DOT__peg_._846 | -
rxn00543_c: Ethanol:NAD+ oxidoreductase | NAD + Ethanol <-> NADH + H+ + Acetaldehyde | cytosol | 1.1.1.1, 1.1.1.71 | (1624__SBML_DOT6SBML_DOT__peg_._1304 or 1624__SBML_DOT6SBML_DOT__peg_._1449) or (1624__SBML_DOT6SBML_DOT__peg_._1304 or 1624__SBML_DOT6SBML_DOT__peg_._1449) | -
rxn00704_c: alpha-D-Glucose 1-phosphate 1,6-phosphomutase | Glucose-1-phosphate <-> D-glucose-6-phosphate | cytosol | 5.4.2.2, 5.4.2.5 | 1624__SBML_DOT6SBML_DOT__peg_._870 | -
rxn01171_c: D-glucose 1-epimerase | D-Glucose <-> beta-D-Glucose | cytosol | 5.1.3.3 | 1624__SBML_DOT6SBML_DOT__peg_._1073 or 1624__SBML_DOT6SBML_DOT__peg_._872 | -